A KEGG organism pathway
Organism: Clostridium botulinum F 230613 (Prokaryotes > Bacteria > Clostridia > Clostridium)
Derived from the reference map by orthology, which does not show that the pathway is active here.

Reactions:
  Xylitol <=> D-Xylulose. Xylitol + NAD+ <=> D-Xylulose + NADH + H+ (R01896, EC 1.1.1.14). Catalysed by L-iditol 2-dehydrogenase: CBF_2174, CBF_3584.
  D-Glucose 1-phosphate => UDP-glucose. UTP + D-Glucose 1-phosphate <=> Diphosphate + UDP-glucose (R00289, EC 2.7.7.9). Catalysed by UTP--glucose-1-phosphate uridylyltransferase: galU (CBF_3161).
  D-Ribulose 5-phosphate <=> D-Xylulose 5-phosphate (R01529, EC 5.1.3.1). Catalysed by ribulose-phosphate 3-epimerase: rpe (CBF_2553).
  D-Ribulose 1-phosphate <=> Glycerone phosphate + Glycolaldehyde (R12696, EC 4.1.2.17). Catalysed by L-fuculose-phosphate aldolase: CBF_1329.

This pathway is Pentose and glucuronate interconversions - Clostridium botulinum F 230613.
KEGG pathway cbm00040
Class: Metabolism > Carbohydrate metabolism
